One subsystem of m9-EX_glc__D_e10.0-EX_gly_e3.33Context_Model (extrevaro/e-merlin), a genome-scale metabolic model of Escherichia coli str. K-12 substr. MG1655: 27 reactions and 7 genes.
The model file names no subsystems; reactions are grouped by the subsystem or pathway that their identifiers have in BiGG, VMH, KEGG or MetaCyc, so a group may be only a fragment of its pathway.

1. 5-Methylthio-D-ribose transport via proton diffusion (extracellular to periplasm)
   5-Methylthio-D-ribose [extracellular space] ⇌ 5-Methylthio-D-ribose [periplasm]
   Genes: phoE [b0241] or ompF [b0929] or ompN [b1377] or ompC [b2215]

2. Acetate transport via diffusion (extracellular to periplasm)
   Acetate [extracellular space] ⇌ Acetate [periplasm]
   Genes: phoE [b0241] or ompF [b0929] or ompN [b1377] or ompC [b2215]

3. Calcium (Ca+2) transport via diffusion (extracellular to periplasm), EC 3.6.3.8
   Calcium [extracellular space] ⇌ Calcium [periplasm]
   Genes: phoE [b0241] or ompF [b0929] or ompN [b1377] or ompC [b2215]

4. Chloride (Cl-1) transport via diffusion (extracellular to periplasm)
   Chloride [extracellular space] ⇌ Chloride [periplasm]
   Genes: phoE [b0241] or ompF [b0929] or ompN [b1377] or ompC [b2215]

5. CO2 transport via diffusion (extracellular to periplasm)
   CO2 [extracellular space] ⇌ CO2 [periplasm]
   Genes: phoE [b0241] or ompF [b0929] or ompN [b1377] or ompC [b2215]

6. Cobalt (Co+2) transport via diffusion (extracellular to periplasm)
   Co2+ [extracellular space] ⇌ Co2+ [periplasm]
   Genes: phoE [b0241] or ompF [b0929] or ompN [b1377] or ompC [b2215]

7. Copper (Cu+2) transport via diffusion (extracellular to periplasm)
   Copper [extracellular space] ⇌ Copper [periplasm]
   Genes: phoE [b0241] or ompF [b0929] or ompN [b1377] or ompC [b2215]

8. Formate transport via diffusion (extracellular to periplasm)
   Formate [extracellular space] ⇌ Formate [periplasm]
   Genes: phoE [b0241] or ompF [b0929] or ompN [b1377] or ompC [b2215]

9. Iron (II) transport via diffusion (extracellular to periplasm)
   Fe2+ [extracellular space] ⇌ Fe2+ [periplasm]
   Genes: phoE [b0241] or ompF [b0929] or ompN [b1377] or ompC [b2215]

10. Glucose transport via diffusion (extracellular to periplasm)
   D-Glucose [extracellular space] ⇌ D-Glucose [periplasm]
   Genes: phoE [b0241] or ompF [b0929] or ompN [b1377] or ompC [b2215]

11. L-glutamate transport via diffusion (extracellular to periplasm)
   L-Glutamate [extracellular space] ⇌ L-Glutamate [periplasm]
   Genes: phoE [b0241] or ompF [b0929] or ompN [b1377] or ompC [b2215]

12. Iron (III) transport via diffusion (extracellular to periplasm)
   Iron (Fe3+) [extracellular space] ⇌ Iron (Fe3+) [periplasm]
   Genes: phoE [b0241] or ompF [b0929] or ompN [b1377] or ompC [b2215]

13. H2O transport via diffusion (extracellular to periplasm)
   H2O [extracellular space] ⇌ H2O [periplasm]
   Genes: phoE [b0241] or ompF [b0929] or ompA [b0957] or ompG [b1319] or ompN [b1377] or ompC [b2215] or ompL [b3875] (can also be spontaneous)

14. Glycolate transport via diffusion (extracellular to periplasm)
   Glycolate C2H3O3 [extracellular space] ⇌ Glycolate C2H3O3 [periplasm]
   Genes: phoE [b0241] or ompF [b0929] or ompN [b1377] or ompC [b2215]

15. Glycine transport via diffusion (extracellular to periplasm)
   Glycine [extracellular space] ⇌ Glycine [periplasm]
   Genes: phoE [b0241] or ompF [b0929] or ompN [b1377] or ompC [b2215]

16. Proton transport via diffusion (extracellular to periplasm)
   H+ [extracellular space] ⇌ H+ [periplasm]
   Genes: phoE [b0241] or ompF [b0929] or ompN [b1377] or ompC [b2215]

17. Potassium transport via diffusion (extracellular to periplasm)
   Potassium [extracellular space] ⇌ Potassium [periplasm]
   Genes: phoE [b0241] or ompF [b0929] or ompN [b1377] or ompC [b2215]

18. Methanol transport via diffusion (extracellular to periplasm)
   Methanol [extracellular space] ⇌ Methanol [periplasm]
   Genes: phoE [b0241] or ompF [b0929] or ompN [b1377] or ompC [b2215]

19. Magnesium (Mg+2) transport via diffusion (extracellular to periplasm)
   Magnesium [extracellular space] ⇌ Magnesium [periplasm]
   Genes: phoE [b0241] or ompF [b0929] or ompN [b1377] or ompC [b2215]

20. Molybdate transport via diffusion (extracellular to periplasm)
   Molybdate [extracellular space] ⇌ Molybdate [periplasm]
   Genes: phoE [b0241] or ompF [b0929] or ompN [b1377] or ompC [b2215]

21. Manganese (Mn+2) transport via diffusion (extracellular to periplasm)
   Manganese [extracellular space] ⇌ Manganese [periplasm]
   Genes: phoE [b0241] or ompF [b0929] or ompN [b1377] or ompC [b2215]

22. Ammonia transport via diffusion (extracellular to periplasm)
   Ammonium [extracellular space] ⇌ Ammonium [periplasm]
   Genes: phoE [b0241] or ompF [b0929] or ompN [b1377] or ompC [b2215]

23. Nickel transport via diffusion (extracellular to periplasm)
   Nickel [extracellular space] ⇌ Nickel [periplasm]
   Genes: phoE [b0241] or ompF [b0929] or ompN [b1377] or ompC [b2215]

24. Oxygen transport via diffusion (extracellular to periplasm)
   O2 [extracellular space] ⇌ O2 [periplasm]
   Genes: phoE [b0241] or ompF [b0929] or ompN [b1377] or ompC [b2215]

25. Phosphate transport via diffusion (extracellular to periplasm)
   Phosphate [extracellular space] ⇌ Phosphate [periplasm]
   Genes: phoE [b0241] or ompF [b0929] or ompN [b1377] or ompC [b2215]

26. Sulfate transport via diffusion (extracellular to periplasm)
   Sulfate [extracellular space] ⇌ Sulfate [periplasm]
   Genes: phoE [b0241] or ompF [b0929] or ompN [b1377] or ompC [b2215]

27. Zinc (Zn+2) transport via diffusion (extracellular to periplasm)
   Zinc [extracellular space] ⇌ Zinc [periplasm]
   Genes: phoE [b0241] or ompF [b0929] or ompN [b1377] or ompC [b2215]

Subsystem: Transport, Outer Membrane Porin